# Tyrosine metabolism - Klebsiella pneumoniae subsp. pneumoniae KPNIH27
KEGG pathway kpz00350
Organism: Klebsiella pneumoniae subsp. pneumoniae KPNIH27 (Prokaryotes > Bacteria > Enterobacteria > Klebsiella)
The steps and any description are KEGG's general ones. This genome's genes are matched to them by orthology.
Class: Metabolism > Amino acid metabolism

## Homoprotocatechuate degradation, homoprotocatechuate => 2-oxohept-3-enedioate (module M00533, complete in this genome)
1) 3,4-Dihydroxyphenylacetate <=> 2-Hydroxy-5-carboxymethylmuconate semialdehyde. 3,4-Dihydroxyphenylacetate + Oxygen <=> 2-Hydroxy-5-carboxymethylmuconate semialdehyde (R03303, EC 1.13.11.15). Catalysed by 3,4-dihydroxyphenylacetate 2,3-dioxygenase: KPNIH27_03130.
2) 2-Hydroxy-5-carboxymethylmuconate semialdehyde <=> 5-Carboxymethyl-2-hydroxymuconate. 2-Hydroxy-5-carboxymethylmuconate semialdehyde + NAD+ + H2O <=> 5-Carboxymethyl-2-hydroxymuconate + NADH + H+ (R04418, EC 1.2.1.60). Catalysed by 5-carboxymethyl-2-hydroxymuconic-semialdehyde dehydrogenase: KPNIH27_03135.
3) 5-Carboxymethyl-2-hydroxymuconate <=> 5-Carboxy-2-oxohept-3-enedioate (R04379, EC 5.3.3.10). Catalysed by 5-carboxymethyl-2-hydroxymuconate isomerase: KPNIH27_03125.
4) 5-Carboxy-2-oxohept-3-enedioate => 2-Hydroxyhepta-2,4-dienedioate. 5-Carboxy-2-oxohept-3-enedioate <=> 2-Hydroxyhepta-2,4-dienedioate + CO2 (R04380, EC 4.1.1.68). Catalysed by 5-oxopent-3-ene-1,2,5-tricarboxylate decarboxylase / 2-hydroxyhepta-2,4-diene-1,7-dioate isomerase: KPNIH27_03140, KPNIH27_03145.
5) 2-Hydroxyhepta-2,4-dienedioate <=> 2-Oxohept-3-enedioate. 2-Oxohept-3-enedioate <=> 2-Hydroxyhepta-2,4-dienedioate (R04134, EC 5.3.3.-). Catalysed by 5-oxopent-3-ene-1,2,5-tricarboxylate decarboxylase / 2-hydroxyhepta-2,4-diene-1,7-dioate isomerase: KPNIH27_03140, KPNIH27_03145.

## Further reactions
* L-Tyrosine <=> 3-(4-Hydroxyphenyl)pyruvate. L-Tyrosine + 2-Oxoglutarate <=> 3-(4-Hydroxyphenyl)pyruvate + L-Glutamate (R00734, EC 2.6.1.1, 2.6.1.57, 2.6.1.9). Catalysed by aspartate aminotransferase: KPNIH27_08670; histidinol-phosphate aminotransferase: KPNIH27_29495, KPNIH27_16930; aromatic-amino-acid transaminase: KPNIH27_01485, KPNIH27_11290.
* 3,4-Dihydroxyphenylacetaldehyde => 3,4-Dihydroxyphenylacetate. 3,4-Dihydroxyphenylacetaldehyde + NAD+ + H2O <=> 3,4-Dihydroxyphenylacetate + NADH + H+ (R03300, EC 1.2.1.39). Catalysed by phenylacetaldehyde dehydrogenase: KPNIH27_06305, KPNIH27_11475.
* Tyramine => 4-Hydroxyphenylacetaldehyde. Tyramine + H2O + Oxygen <=> 4-Hydroxyphenylacetaldehyde + Ammonia + Hydrogen peroxide (R02382, EC 1.4.3.21). Catalysed by primary-amine oxidase: tynA (KPNIH27_11540).
* 4-Hydroxyphenylacetaldehyde <=> 4-Hydroxyphenylacetate. 4-Hydroxyphenylacetaldehyde + NAD+ + H2O <=> 4-Hydroxyphenylacetate + NADH + H+ (R02695, EC 1.2.1.39). Catalysed by phenylacetaldehyde dehydrogenase: KPNIH27_06305, KPNIH27_11475.
* 4-Hydroxyphenylacetate => 3,4-Dihydroxyphenylacetate. 4-Hydroxyphenylacetate + Oxygen + NADH + H+ <=> 3,4-Dihydroxyphenylacetate + NAD+ + H2O (R02698, EC 1.14.14.9). Catalysed by 4-hydroxyphenylacetate 3-monooxygenase: KPNIH27_03100; flavin reductase (NADH): hpaC (KPNIH27_03095).
* 4-Hydroxyphenylacetaldehyde => 4-Hydroxyphenylethanol. 4-Hydroxyphenylethanol + NAD+ <=> 4-Hydroxyphenylacetaldehyde + NADH + H+ (R04304, EC 1.1.1.90). Catalysed by aryl-alcohol dehydrogenase: KPNIH27_13985.
* 2-Hydroxyhepta-2,4-dienedioate => 2,4-Dihydroxyhept-2-enedioate. 2-Hydroxyhepta-2,4-dienedioate + H2O <=> 2,4-Dihydroxyhept-2-enedioate (R06897, EC 4.2.1.-). Catalysed by 2-oxo-hept-3-ene-1,7-dioate hydratase: KPNIH27_03120.
* 2,4-Dihydroxyhept-2-enedioate => Succinate semialdehyde. Succinate semialdehyde + Pyruvate <=> 2,4-Dihydroxyhept-2-enedioate (R01647, EC 4.1.2.52). Catalysed by 4-hydroxy-2-oxoheptanedioate aldolase: KPNIH27_03115.
* Succinate semialdehyde => Succinate. Succinate semialdehyde + NAD+ + H2O <=> Succinate + NADH + H+ (R00713, EC 1.2.1.16). Catalysed by succinate-semialdehyde dehydrogenase / glutarate-semialdehyde dehydrogenase: KPNIH27_03060, gabD (KPNIH27_04765), KPNIH27_26635, KPNIH27_29420, gabD (KPNIH27_08910).
* Succinate semialdehyde => Succinate. Succinate semialdehyde + NADP+ + H2O <=> Succinate + NADPH + H+ (R00714, EC 1.2.1.16, 1.2.1.79). Catalysed by succinate-semialdehyde dehydrogenase / glutarate-semialdehyde dehydrogenase: KPNIH27_03060, gabD, KPNIH27_26635, KPNIH27_29420.
* 2-Oxohept-3-enedioate => 2,4-Dihydroxyhept-2-enedioate. 2-Oxohept-3-enedioate + H2O <=> 2,4-Dihydroxyhept-2-enedioate (R04132, EC 4.2.1.-). Catalysed by 2-oxo-hept-3-ene-1,7-dioate hydratase: KPNIH27_03120.
* Dopamine => 3,4-Dihydroxyphenylacetaldehyde. Dopamine + H2O + Oxygen <=> 3,4-Dihydroxyphenylacetaldehyde + Ammonia + Hydrogen peroxide (R04300, EC 1.4.3.21). Catalysed by primary-amine oxidase: tynA.
* 3-Hydroxyphenylacetate => 3,4-Dihydroxyphenylacetate. 3-Hydroxyphenylacetate + Oxygen + NADH + H+ <=> 3,4-Dihydroxyphenylacetate + NAD+ + H2O (R03299, EC 1.14.14.9). Catalysed by 4-hydroxyphenylacetate 3-monooxygenase: KPNIH27_03100; flavin reductase (NADH): hpaC.
* (R)-3-(4-Hydroxyphenyl)lactate <=> 3-(4-Hydroxyphenyl)pyruvate. (R)-3-(4-Hydroxyphenyl)lactate + NAD+ <=> 3-(4-Hydroxyphenyl)pyruvate + NADH + H+ (R03337, EC 1.1.1.237). Catalysed by hydroxycarboxylate dehydrogenase B: KPNIH27_14700.
* (R)-3-(4-Hydroxyphenyl)lactate <=> 3-(4-Hydroxyphenyl)pyruvate. (R)-3-(4-Hydroxyphenyl)lactate + NADP+ <=> 3-(4-Hydroxyphenyl)pyruvate + NADPH + H+ (R03339, EC 1.1.1.237). Catalysed by hydroxycarboxylate dehydrogenase B: KPNIH27_14700.
* 3,4-Dihydroxyphenylethyleneglycol <=> 3,4-Dihydroxymandelaldehyde. 3,4-Dihydroxyphenylethyleneglycol + NAD+ <=> 3,4-Dihydroxymandelaldehyde + NADH + H+ (R04880, EC 1.1.1.1). Catalysed by alcohol dehydrogenase: KPNIH27_00325; S-(hydroxymethyl)glutathione dehydrogenase / alcohol dehydrogenase: KPNIH27_14020; acetaldehyde dehydrogenase / alcohol dehydrogenase: KPNIH27_15260; alcohol dehydrogenase, propanol-preferring: adhP (KPNIH27_13490).

## Compounds on the reference map, across all species
Pyruvate; Succinate; L-Tyrosine; Fumarate; Phenol; Acetoacetate; Succinate semialdehyde; 3,4-Dihydroxy-L-phenylalanine; Tyramine; Hydroquinone; Homogentisate; L-Noradrenaline; 2,5-Dihydroxybenzoate; 4-Hydroxyphenylacetate; L-Adrenaline; 4-Coumarate; Dopaquinone; 4-Maleylacetoacetate; 3,5-Diiodo-L-tyrosine; 4-Fumarylacetoacetate; 3,4-Dihydroxyphenylacetate; 3-(4-Hydroxyphenyl)pyruvate; Maleic acid; L-Dopachrome; Thyroxine; Rosmarinate; Maleylpyruvate; N-Methyltyramine; Triiodothyronine; 3-Fumarylpyruvate; 3-Iodo-L-tyrosine; 2-Oxohept-3-enedioate; 4-Chlorophenylacetate; Dopamine; 4-Hydroxyphenylacetaldehyde; (R)-3-(4-Hydroxyphenyl)lactate; 3,4-Dihydroxyphenylacetaldehyde; 3-(3,4-Dihydroxyphenyl)pyruvate; 5-Carboxy-2-oxohept-3-enedioate; 5,6-Dihydroxyindole-2-carboxylate; 5-Carboxymethyl-2-hydroxymuconate; 3-Amino-3-(4-hydroxyphenyl)propanoate; 2-Hydroxy-5-carboxymethylmuconate semialdehyde; 4-(L-Alanin-3-yl)-2-hydroxy-cis,cis-muconate 6-semialdehyde; 5-(L-Alanin-3-yl)-2-hydroxy-cis,cis-muconate 6-semialdehyde; 4-Hydroxyphenylacetyl-CoA; 2-Hydroxy-3-(4-hydroxyphenyl)propenoate; 3,4-Dihydroxyphenylethyleneglycol; 3,4-Dihydroxymandelaldehyde; 5,6-Dihydroxyindole; Indole-5,6-quinone; 3,4-Dihydroxymandelate; 3-Methoxy-4-hydroxyphenylacetaldehyde; Homovanillate; 3-Methoxy-4-hydroxyphenylglycolaldehyde; 3-Methoxy-4-hydroxymandelate; Gentisate aldehyde; 3-Methoxytyramine; L-Metanephrine; L-Normetanephrine; 3-Hydroxyphenylacetate; 3-Methoxy-4-hydroxyphenylethyleneglycol; 4-Hydroxyphenylacetylglutamic acid; p-Hydroxyphenylacetylglycine; 2-Hydroxyhepta-2,4-dienedioate; 2-Carboxy-2,3-dihydro-5,6-dihydroxyindole; 4-Hydroxyphenylethanol; Salidroside; Stizolobate; Stizolobinate; Hordenine; 2,4-Dihydroxyhept-2-enedioate; 3,4-Dihydroxyphenylpropanoate; Cysteinyldopa; Phaeomelanin; Eumelanin; 5,6-Indolequinone-2-carboxylic acid; (R)-3-(3,4-Dihydroxyphenyl)lactate

## Modules complete in this genome
* Homoprotocatechuate degradation, homoprotocatechuate => 2-oxohept-3-enedioate (M00533)

## Related pathways
* Citrate cycle (TCA cycle); Phenylalanine metabolism; Phenylalanine, tyrosine and tryptophan biosynthesis; Pyruvate metabolism; Dioxin degradation; Butanoate metabolism
